One subsystem of AGORA2 Staphylococcus epidermidis NIHLM087, a genome-scale metabolic model of Staphylococcus epidermidis NIHLM087, version 2.01: 12 reactions and 14 genes.

1. 3-deoxy-D-arabino-heptulosonate 7-phosphate synthetase, EC 4.1.2.15
   D-Erythrose 4-phosphate + H2O + Phosphoenolpyruvate -> 2-Dehydro-3-deoxy-D-arabino-heptonate 7-phosphate + phosphate  (cytosol)
   Genes: unknown genes and HMPREF9993_RS07400

2. 3-dehydroquinate synthase, EC 4.2.3.4
   2-Dehydro-3-deoxy-D-arabino-heptonate 7-phosphate -> 3-Dehydroquinate + phosphate  (cytosol)
   Genes: WP_002493596.1 or HMPREF9993_RS04095

3. 3-dehydroquinate dehydratase, irreversible, EC 4.2.1.10
   3-Dehydroquinate -> 3-Dehydroshikimate + H2O  (cytosol)
   Genes: HMPREF9993_RS01165

4. shikimate dehydrogenase, EC 1.1.1.25
   3-Dehydroshikimate + H+ + NADPH <-> NADP+ + Shikimate  (cytosol)
   Genes: HMPREF9993_RS04700 or WP_002468805.1

5. shikimate kinase, EC 2.7.1.71
   ATP + Shikimate -> ADP + H+ + Shikimate 5-phosphate  (cytosol)
   Genes: 979201.3.886_1.peg

6. 3-phosphoshikimate 1-carboxyvinyltransferase, EC 2.5.1.19
   Phosphoenolpyruvate + Shikimate 5-phosphate <-> 5-O-(1-Carboxyvinyl)-3-phosphoshikimate + phosphate  (cytosol)
   Genes: 979201.3.820.peg

7. chorismate synthase, EC 4.2.3.5
   5-O-(1-Carboxyvinyl)-3-phosphoshikimate -> chorismate + phosphate  (cytosol)
   Genes: 979201.3.822_9.peg

8. chorismate mutase, EC 5.4.99.5
   chorismate -> Prephenate  (cytosol)
   Genes: 979201.3.1453_10.peg

9. L-arogenate:2-oxoglutarate aminotransferase, EC 2.6.1.57
   L-Arogenate + Oxaloacetate <-> L-aspartate + Prephenate  (cytosol)
   Genes: 979201.3.1929_21.peg or 979201.3.320_17.peg

10. prephenate dehydratase, EC 4.2.1.51
   H+ + Prephenate -> CO2 + H2O + keto-phenylpyruvate  (cytosol)
   Genes: 979201.3.1956_13.peg

11. D-Phenylalanine:2-oxoglutarate aminotransferase
   2-Oxoglutarate + D-Phenylalanine <-> D-Glutamate + keto-phenylpyruvate  (cytosol)
   Genes: dat

12. Phenylalanine Transaminase, EC 2.6.1.1, 2.6.1.42, 2.6.1.5, 2.6.1.57, 2.6.1.58, 2.6.1.9
   2-Oxoglutarate + L-phenylalanine <-> L-glutamate + keto-phenylpyruvate  (cytosol)
   Genes: 979201.3.1929_21.peg or 979201.3.320_17.peg

Subsystem: Phenylalanine metabolism